Path2Models BMID000000141056: Glucosinolate biosynthesis
Organism: Xylella fastidiosa (strain Temecula1 / ATCC 700964)
4 reactions and 4 genes.
The model assigns no subsystems; reactions are grouped by the KEGG pathway of their KEGG reaction, so a group may be only a fragment of its pathway. Arrows are two-way because the pipeline did not curate directions.

reaction | equation | compartment | EC | gene rule | PMID
L-methionine:2-oxo-acid aminotransferase | 4-methylthio-2-oxobutanoate + an L-amino acid ⇌ a 2-oxocarboxylate + L-methionine zwitterion | intracellular | 2.6.1.-, 2.6.1.88 | MetaCyc_GIX4_1474_MONOMER | -
L-Valine:2-oxoglutarate aminotransferase | 3-methyl-2-oxobutanoate + L-glutamate ⇌ L-valine zwitterion + 2-oxoglutarate | intracellular | 2.6.1.42, 2.6.1.6 | PD0810 or PD1411 or MetaCyc_GIX4_810_MONOMER | -
L-Isoleucine:2-oxoglutarate aminotransferase | 2-oxoglutarate + L-isoleucine zwitterion ⇌ (S)-3-methyl-2-oxovalerate + L-glutamate | intracellular | 2.6.1.42, 2.6.1.67 | PD0810 or MetaCyc_GIX4_810_MONOMER | -
L-Leucine:2-oxoglutarate aminotransferase | 4-methyl-2-oxopentanoate + L-glutamate ⇌ L-leucine zwitterion + 2-oxoglutarate | intracellular | 2.6.1.42, 2.6.1.6, 2.6.1.67 | PD0810 or MetaCyc_GIX4_810_MONOMER | -